Fatty acid biosynthesis - Serratia sp. NGAS9
KEGG pathway sern00061
Organism: Serratia sp. NGAS9 (Prokaryotes > Bacteria > Enterobacteria > Serratia)
Genes are placed on KEGG's reference pathway by orthology. The organism may not use every step.
Only part of this genome's gene assignments is listed here.
Class: Metabolism > Lipid metabolism

Fatty acid biosynthesis, elongation (module M00083, complete in this genome):
1) Acetyl-[acyl-carrier protein] + Malonyl-[acyl-carrier protein] => Acetoacetyl-[acp]. Reaction R04355.
2) Acetoacetyl-[acp] <=> (3R)-3-Hydroxybutanoyl-[acyl-carrier protein]. (3R)-3-Hydroxybutanoyl-[acyl-carrier protein] + NADP+ <=> Acetoacetyl-[acp] + NADPH + H+ (R04533, EC 1.1.1.100). Catalysed by 3-oxoacyl-[acyl-carrier protein] reductase: GUC32_02745.
3) (3R)-3-Hydroxybutanoyl-[acyl-carrier protein] <=> But-2-enoyl-[acyl-carrier protein]. (3R)-3-Hydroxybutanoyl-[acyl-carrier protein] <=> But-2-enoyl-[acyl-carrier protein] + H2O (R04428, EC 4.2.1.59). Catalysed by 3-hydroxyacyl-[acyl-carrier protein] dehydratase / trans-2-decenoyl-[acyl-carrier protein] isomerase: fabA (GUC32_08625); 3-hydroxyacyl-[acyl-carrier-protein] dehydratase: fabZ (GUC32_11745), fabZ (GUC32_19390).
4) But-2-enoyl-[acyl-carrier protein] <=> Butyryl-[acp]. Butyryl-[acp] + NAD+ <=> But-2-enoyl-[acyl-carrier protein] + NADH + H+ (R04429, EC 1.3.1.9). Catalysed by enoyl-[acyl-carrier protein] reductase / trans-2-enoyl-CoA reductase (NAD+): fabV (GUC32_09565).
5) Butyryl-[acp] + Malonyl-[acyl-carrier protein] => 3-Oxohexanoyl-[acp]. Reaction R04952.
6) 3-Oxohexanoyl-[acp] <=> (3R)-3-Hydroxyhexanoyl-[acyl-carrier protein]. (3R)-3-Hydroxyhexanoyl-[acyl-carrier protein] + NADP+ <=> 3-Oxohexanoyl-[acp] + NADPH + H+ (R04953, EC 1.1.1.100). Catalysed by 3-oxoacyl-[acyl-carrier protein] reductase: GUC32_02745.
7) (3R)-3-Hydroxyhexanoyl-[acyl-carrier protein] <=> trans-Hex-2-enoyl-[acp]. (3R)-3-Hydroxyhexanoyl-[acyl-carrier protein] <=> trans-Hex-2-enoyl-[acp] + H2O (R04954, EC 4.2.1.59). Catalysed by 3-hydroxyacyl-[acyl-carrier protein] dehydratase / trans-2-decenoyl-[acyl-carrier protein] isomerase: fabA; 3-hydroxyacyl-[acyl-carrier-protein] dehydratase: fabZ.
8) trans-Hex-2-enoyl-[acp] <=> Hexanoyl-[acp]. Hexanoyl-[acp] + NAD+ <=> trans-Hex-2-enoyl-[acp] + NADH + H+ (R04955, EC 1.3.1.9). Catalysed by enoyl-[acyl-carrier protein] reductase / trans-2-enoyl-CoA reductase (NAD+): fabV.
9) Hexanoyl-[acp] + Malonyl-[acyl-carrier protein] => 3-Oxooctanoyl-[acp]. Reaction R04957.
10) 3-Oxooctanoyl-[acp] <=> (3R)-3-Hydroxyoctanoyl-[acyl-carrier protein]. (3R)-3-Hydroxyoctanoyl-[acyl-carrier protein] + NADP+ <=> 3-Oxooctanoyl-[acp] + NADPH + H+ (R04536, EC 1.1.1.100). Catalysed by 3-oxoacyl-[acyl-carrier protein] reductase: GUC32_02745.
11) (3R)-3-Hydroxyoctanoyl-[acyl-carrier protein] <=> trans-Oct-2-enoyl-[acp]. (3R)-3-Hydroxyoctanoyl-[acyl-carrier protein] <=> trans-Oct-2-enoyl-[acp] + H2O (R04537, EC 4.2.1.59). Catalysed by 3-hydroxyacyl-[acyl-carrier protein] dehydratase / trans-2-decenoyl-[acyl-carrier protein] isomerase: fabA; 3-hydroxyacyl-[acyl-carrier-protein] dehydratase: fabZ.
12) trans-Oct-2-enoyl-[acp] <=> Octanoyl-[acp]. Octanoyl-[acp] + NAD+ <=> trans-Oct-2-enoyl-[acp] + NADH + H+ (R04958, EC 1.3.1.9). Catalysed by enoyl-[acyl-carrier protein] reductase / trans-2-enoyl-CoA reductase (NAD+): fabV.
13) Octanoyl-[acp] + Malonyl-[acyl-carrier protein] => 3-Oxodecanoyl-[acp]. Reaction R04960.
14) 3-Oxodecanoyl-[acp] <=> (3R)-3-Hydroxydecanoyl-[acyl-carrier protein]. (3R)-3-Hydroxydecanoyl-[acyl-carrier protein] + NADP+ <=> 3-Oxodecanoyl-[acp] + NADPH (R04534, EC 1.1.1.100). Catalysed by 3-oxoacyl-[acyl-carrier protein] reductase: GUC32_02745.
15) (3R)-3-Hydroxydecanoyl-[acyl-carrier protein] <=> trans-Dec-2-enoyl-[acp]. (3R)-3-Hydroxydecanoyl-[acyl-carrier protein] <=> trans-Dec-2-enoyl-[acp] + H2O (R04535, EC 4.2.1.59). Catalysed by 3-hydroxyacyl-[acyl-carrier protein] dehydratase / trans-2-decenoyl-[acyl-carrier protein] isomerase: fabA; 3-hydroxyacyl-[acyl-carrier-protein] dehydratase: fabZ.
16) trans-Dec-2-enoyl-[acp] <=> Decanoyl-[acp]. Decanoyl-[acp] + NAD+ <=> trans-Dec-2-enoyl-[acp] + NADH + H+ (R04961, EC 1.3.1.9). Catalysed by enoyl-[acyl-carrier protein] reductase / trans-2-enoyl-CoA reductase (NAD+): fabV.
17) Decanoyl-[acp] + Malonyl-[acyl-carrier protein] => 3-Oxododecanoyl-[acp]. Reaction R04963.
18) 3-Oxododecanoyl-[acp] <=> (3R)-3-Hydroxydodecanoyl-[acyl-carrier protein]. (3R)-3-Hydroxydodecanoyl-[acyl-carrier protein] + NADP+ <=> 3-Oxododecanoyl-[acp] + NADPH + H+ (R04964, EC 1.1.1.100). Catalysed by 3-oxoacyl-[acyl-carrier protein] reductase: GUC32_02745.
19) (3R)-3-Hydroxydodecanoyl-[acyl-carrier protein] <=> trans-Dodec-2-enoyl-[acp]. (3R)-3-Hydroxydodecanoyl-[acyl-carrier protein] <=> trans-Dodec-2-enoyl-[acp] + H2O (R04965, EC 4.2.1.59). Catalysed by 3-hydroxyacyl-[acyl-carrier protein] dehydratase / trans-2-decenoyl-[acyl-carrier protein] isomerase: fabA; 3-hydroxyacyl-[acyl-carrier-protein] dehydratase: fabZ.
20) trans-Dodec-2-enoyl-[acp] <=> Dodecanoyl-[acyl-carrier protein]. Dodecanoyl-[acyl-carrier protein] + NAD+ <=> trans-Dodec-2-enoyl-[acp] + NADH + H+ (R04724, EC 1.3.1.9). Catalysed by enoyl-[acyl-carrier protein] reductase / trans-2-enoyl-CoA reductase (NAD+): fabV.
21) Dodecanoyl-[acyl-carrier protein] + Malonyl-[acyl-carrier protein] => 3-Oxotetradecanoyl-[acp]. Reaction R04726.
22) 3-Oxotetradecanoyl-[acp] <=> (3R)-3-Hydroxytetradecanoyl-[acyl-carrier protein]. (3R)-3-Hydroxytetradecanoyl-[acyl-carrier protein] + NADP+ <=> 3-Oxotetradecanoyl-[acp] + NADPH + H+ (R04566, EC 1.1.1.100). Catalysed by 3-oxoacyl-[acyl-carrier protein] reductase: GUC32_02745.
23) (3R)-3-Hydroxytetradecanoyl-[acyl-carrier protein] <=> trans-Tetradec-2-enoyl-[acp]. (3R)-3-Hydroxytetradecanoyl-[acyl-carrier protein] <=> trans-Tetradec-2-enoyl-[acp] + H2O (R04568, EC 4.2.1.59). Catalysed by 3-hydroxyacyl-[acyl-carrier protein] dehydratase / trans-2-decenoyl-[acyl-carrier protein] isomerase: fabA; 3-hydroxyacyl-[acyl-carrier-protein] dehydratase: fabZ.
24) trans-Tetradec-2-enoyl-[acp] <=> Tetradecanoyl-[acp]. Tetradecanoyl-[acp] + NAD+ <=> trans-Tetradec-2-enoyl-[acp] + NADH + H+ (R04966, EC 1.3.1.9). Catalysed by enoyl-[acyl-carrier protein] reductase / trans-2-enoyl-CoA reductase (NAD+): fabV.
25) Tetradecanoyl-[acp] + Malonyl-[acyl-carrier protein] => 3-Oxohexadecanoyl-[acp]. Reaction R04968.
26) 3-Oxohexadecanoyl-[acp] <=> (3R)-3-Hydroxypalmitoyl-[acyl-carrier protein]. (3R)-3-Hydroxypalmitoyl-[acyl-carrier protein] + NADP+ <=> 3-Oxohexadecanoyl-[acp] + NADPH + H+ (R04543, EC 1.1.1.100). Catalysed by 3-oxoacyl-[acyl-carrier protein] reductase: GUC32_02745.
27) (3R)-3-Hydroxypalmitoyl-[acyl-carrier protein] <=> trans-Hexadec-2-enoyl-[acp]. (3R)-3-Hydroxypalmitoyl-[acyl-carrier protein] <=> trans-Hexadec-2-enoyl-[acp] + H2O (R04544, EC 4.2.1.59). Catalysed by 3-hydroxyacyl-[acyl-carrier protein] dehydratase / trans-2-decenoyl-[acyl-carrier protein] isomerase: fabA; 3-hydroxyacyl-[acyl-carrier-protein] dehydratase: fabZ.
28) trans-Hexadec-2-enoyl-[acp] <=> Hexadecanoyl-[acp]. Hexadecanoyl-[acp] + NAD+ <=> trans-Hexadec-2-enoyl-[acp] + NADH + H+ (R04969, EC 1.3.1.9). Catalysed by enoyl-[acyl-carrier protein] reductase / trans-2-enoyl-CoA reductase (NAD+): fabV.

Further reactions:
* Acetyl-CoA <=> Malonyl-CoA. ATP + Acetyl-CoA + HCO3- <=> ADP + Orthophosphate + Malonyl-CoA (R00742, EC 6.4.1.2). Catalysed by acetyl-CoA carboxylase, biotin carboxylase subunit: accC (GUC32_21870); acetyl-CoA carboxylase carboxyl transferase subunit beta: accD (GUC32_17160); acetyl-CoA carboxylase biotin carboxyl carrier protein: accB (GUC32_21865).
* Malonyl-CoA => Malonyl-[acyl-carrier protein]. Malonyl-CoA + Acyl-carrier protein <=> CoA + Malonyl-[acyl-carrier protein] (R01626, EC 2.3.1.39). Catalysed by [acyl-carrier-protein] S-malonyltransferase: fabD (GUC32_09275).
* 3-Oxoacyl-[acyl-carrier protein] <=> (3R)-3-Hydroxyacyl-[acyl-carrier protein]. (3R)-3-Hydroxyacyl-[acyl-carrier protein] + NADP+ <=> 3-Oxoacyl-[acyl-carrier protein] + NADPH + H+ (R02767, EC 1.1.1.100). Catalysed by 3-oxoacyl-[acyl-carrier protein] reductase: GUC32_02745.
* (3R)-3-Hydroxyacyl-[acyl-carrier protein] <=> trans-2,3-Dehydroacyl-[acyl-carrier protein]. (3R)-3-Hydroxyacyl-[acyl-carrier protein] <=> trans-2,3-Dehydroacyl-[acyl-carrier protein] + H2O (R10208, EC 4.2.1.59). Catalysed by 3-hydroxyacyl-[acyl-carrier protein] dehydratase / trans-2-decenoyl-[acyl-carrier protein] isomerase: fabA; 3-hydroxyacyl-[acyl-carrier-protein] dehydratase: fabZ.
* trans-2,3-Dehydroacyl-[acyl-carrier protein] <=> Acyl-[acyl-carrier protein]. Acyl-[acyl-carrier protein] + NAD+ <=> trans-2,3-Dehydroacyl-[acyl-carrier protein] + NADH + H+ (R01403, EC 1.3.1.9). Catalysed by enoyl-[acyl-carrier protein] reductase / trans-2-enoyl-CoA reductase (NAD+): fabV.
* 3-Oxostearoyl-[acp] <=> (3R)-3-Hydroxyoctadecanoyl-[acyl-carrier protein]. 3-Oxostearoyl-[acp] + NADPH + H+ <=> (3R)-3-Hydroxyoctadecanoyl-[acyl-carrier protein] + NADP+ (R07763, EC 1.1.1.100). Catalysed by 3-oxoacyl-[acyl-carrier protein] reductase: GUC32_02745.
* (3R)-3-Hydroxyoctadecanoyl-[acyl-carrier protein] <=> (2E)-Octadecenoyl-[acp]. (3R)-3-Hydroxyoctadecanoyl-[acyl-carrier protein] <=> (2E)-Octadecenoyl-[acp] + H2O (R07764, EC 2.3.1.-, 4.2.1.-). Catalysed by 3-hydroxyacyl-[acyl-carrier-protein] dehydratase: fabZ.
* trans-Dec-2-enoyl-[acp] <=> cis-Dec-3-enoyl-[acp] (R07639, EC 5.3.3.14). Catalysed by 3-hydroxyacyl-[acyl-carrier protein] dehydratase / trans-2-decenoyl-[acyl-carrier protein] isomerase: fabA.

Modules complete in this genome:
* Fatty acid biosynthesis, elongation (M00083)
